oleate biosynthesis III (cyanobacteria) in Nostoc punctiforme
Subsystem of Nostoc-punctiforme (paromita98/RECONSTRUCTION-OF-GENOME-SCALE-METABOLIC-MODEL), a genome-scale metabolic model of Nostoc punctiforme. It holds 17 reactions and 1 gene.

reaction | equation | compartment | EC | gene rule | PMID
Acyl-CoA:2-acyl-sn-glycerol-3-phosphate O-acyltransferase | Acyl-CoA + 2-Acyl-sn-glycerol 3-phosphate -> H+ + CoA + 1,2-diacyl-sn-glycerol 3-phosphate | cytosol | 2.3.1.51 | NC_010628_1_4930731_4930063 | -
1-tetradecanoyl-sn-glycerol 3-phosphate O-acyltransferase (n-C12:0) | H+ + Dodecanoyl-ACP + 1-dodecanoyl-sn-glycerol 3-phosphate -> ACP + 1,2-didodecanoyl-sn-glycerol 3-phosphate | cytosol | 2.3.1.51 | NC_010628_1_4930731_4930063 | -
1-tetradecanoyl-sn-glycerol 3-phosphate O-acyltransferase (n-C14:0) | H+ + Myristoyl-ACP + 1-tetradecanoyl-sn-glycerol 3-phosphate <-> ACP + 1,2-ditetradecanoyl-sn-glycerol 3-phosphate | cytosol | 2.3.1.51 | NC_010628_1_4930731_4930063 | -
1-tetradec-7-enoyl-sn-glycerol 3-phosphate O-acyltransferase (n-C14:1) | Tetradecenoyl-ACP + 1-tetradec-7-enoyl-sn-glycerol 3-phosphate -> ACP + 1,2-ditetradec-7-enoyl-sn-glycerol 3-phosphate | cytosol | 2.3.1.51 | NC_010628_1_4930731_4930063 | -
1-hexadecanoyl-sn-glycerol 3-phosphate O-acyltransferase (n-C16:0) | Palmitoyl-ACP + 1-hexadecanoyl-sn-glycerol 3-phosphate -> ACP + 1,2-dihexadecanoyl-sn-glycerol 3-phosphate | cytosol | 2.3.1.51 | NC_010628_1_4930731_4930063 | -
1-hexadec-7-enoyl-sn-glycerol 3-phosphate O-acyltransferase (n-C16:1) | Hexadecenoyl-ACP + 1-hexadec-9-enoyl-sn-glycerol 3-phosphate -> ACP + 1,2-dihexadec-9-enoyl-sn-glycerol 3-phosphate | cytosol | 2.3.1.51 | NC_010628_1_4930731_4930063 | -
1-octadecanoyl-sn-glycerol 3-phosphate O-acyltransferase (n-C18:0) | H+ + Octadecanoyl-ACP + 1-octadecanoyl-sn-glycerol 3-phosphate -> ACP + 1,2-dioctadecanoyl-sn-glycerol 3-phosphate | cytosol | 2.3.1.51 | NC_010628_1_4930731_4930063 | -
1-octadec-7-enoyl-sn-glycerol 3-phosphate O-acyltransferase (n-C18:1) | Octadecenoyl-ACP + 1-octadec-11-enoyl-sn-glycerol 3-phosphate -> ACP + 1,2-dioctadec-11-enoyl-sn-glycerol 3-phosphate | cytosol | 2.3.1.51 | NC_010628_1_4930731_4930063 | -
palmitoyl-1-acylglycerol-3-phosphate O-acyltransferase | Palmitoyl-CoA + 1-hexadecanoyl-sn-glycerol 3-phosphate -> CoA + 1,2-dihexadecanoyl-sn-glycerol 3-phosphate | cytosol | 2.3.1.51 | NC_010628_1_4930731_4930063 | -
myristoyl-1-acylglycerol-3-phosphate O-acyltransferase | H+ + Myristoyl-CoA + 1-tetradecanoyl-sn-glycerol 3-phosphate -> CoA + 1,2-ditetradecanoyl-sn-glycerol 3-phosphate | cytosol | 2.3.1.51 | NC_010628_1_4930731_4930063 | -
stearoyl-1-acylglycerol-3-phosphate O-acyltransferase | H+ + strcoa + 1-octadecanoyl-sn-glycerol 3-phosphate -> CoA + 1,2-dioctadecanoyl-sn-glycerol 3-phosphate | cytosol | 2.3.1.51 | NC_010628_1_4930731_4930063 | -
isoheptadecanoyl-1-acylglycerol-3-phosphate O-acyltransferase | fa11coa + 1-isoheptadecanoyl-sn-glycerol 3-phosphate -> H+ + CoA + 1,2-diisoheptadecanoyl-sn-glycerol 3-phosphate | cytosol | 2.3.1.51 | NC_010628_1_4930731_4930063 | -
anteisoheptadecanoyl-1-acylglycerol-3-phosphate O-acyltransferase | fa12coa + 1-anteisoheptadecanoyl-sn-glycerol 3-phosphate -> H+ + CoA + 1,2-dianteisoheptadecanoyl-sn-glycerol 3-phosphate | cytosol | 2.3.1.51 | NC_010628_1_4930731_4930063 | -
isotetradecanoyl-1-acylglycerol-3-phosphate O-acyltransferase | fa1coa + 1-isotetradecanoyl-sn-glycerol 3-phosphate -> H+ + CoA + 1,2-diisotetradecanoyl-sn-glycerol 3-phosphate | cytosol | 2.3.1.51 | NC_010628_1_4930731_4930063 | -
isopentadecanoyl-1-acylglycerol-3-phosphate O-acyltransferase | fa3coa + 1-isopentadecanoyl-sn-glycerol 3-phosphate -> H+ + CoA + 1,2-diisopentadecanoyl-sn-glycerol 3-phosphate | cytosol | 2.3.1.51 | NC_010628_1_4930731_4930063 | -
anteisopentadecanoyl-1-acylglycerol-3-phosphate O-acyltransferase | fa4coa + 1-anteisopentadecanoyl-sn-glycerol 3-phosphate -> H+ + CoA + 1,2-dianteisopentadecanoyl-sn-glycerol 3-phosphate | cytosol | 2.3.1.51 | NC_010628_1_4930731_4930063 | -
isohexadecanoyl-1-acylglycerol-3-phosphate O-acyltransferase | fa6coa + 1-isohexadecanoyl-sn-glycerol 3-phosphate -> H+ + CoA + 1,2-diisohexadecanoyl-sn-glycerol 3-phosphate | cytosol | 2.3.1.51 | NC_010628_1_4930731_4930063 | -